# Pentose phosphate pathway - Klebsiella variicola At-22
KEGG pathway kva00030
Organism: Klebsiella variicola At-22 (Prokaryotes > Bacteria > Enterobacteria > Klebsiella)
Derived from the reference map by orthology, which does not show that the pathway is active here.
Class: Metabolism > Carbohydrate metabolism

[Pentose phosphate pathway (Pentose phosphate cycle) (module M00004, complete in this genome)]
1) beta-D-Glucose 6-phosphate => D-Glucono-1,5-lactone 6-phosphate. beta-D-Glucose 6-phosphate + NADP+ <=> D-Glucono-1,5-lactone 6-phosphate + NADPH + H+ (R02736, EC 1.1.1.363, 1.1.1.49). Catalysed by glucose-6-phosphate 1-dehydrogenase: Kvar_1742. Alternatively: beta-D-Glucose 6-phosphate + NAD+ <=> D-Glucono-1,5-lactone 6-phosphate + NADH + H+ (R10907, EC 1.1.1.363). Catalysed by glucose-6-phosphate 1-dehydrogenase: Kvar_1742.
2) D-Glucono-1,5-lactone 6-phosphate => 6-Phospho-D-gluconate. D-Glucono-1,5-lactone 6-phosphate + H2O <=> 6-Phospho-D-gluconate (R02035, EC 3.1.1.31). Catalysed by 6-phosphogluconolactonase: Kvar_3606, Kvar_4608.
3) 6-Phospho-D-gluconate => D-Ribulose 5-phosphate. 6-Phospho-D-gluconate + NADP+ <=> D-Ribulose 5-phosphate + CO2 + NADPH + H+ (R01528, EC 1.1.1.44). Catalysed by 6-phosphogluconate dehydrogenase: Kvar_1562. Alternatively: 6-Phospho-D-gluconate + NAD+ <=> D-Ribulose 5-phosphate + CO2 + NADH + H+ (R10221, EC 1.1.1.343). Catalysed by 6-phosphogluconate dehydrogenase: Kvar_1562.
4) D-Ribulose 5-phosphate <=> D-Xylulose 5-phosphate (R01529, EC 5.1.3.1). Catalysed by ribulose-phosphate 3-epimerase: Kvar_0344.
5) From the product of step 3: D-Ribulose 5-phosphate <=> D-Ribose 5-phosphate. D-Ribose 5-phosphate <=> D-Ribulose 5-phosphate (R01056, EC 5.3.1.6). Catalysed by ribose 5-phosphate isomerase A: Kvar_0719; ribose 5-phosphate isomerase B: Kvar_3255.
6) D-Ribose 5-phosphate + D-Xylulose 5-phosphate <=> Sedoheptulose 7-phosphate + D-Glyceraldehyde 3-phosphate. Sedoheptulose 7-phosphate + D-Glyceraldehyde 3-phosphate <=> D-Ribose 5-phosphate + D-Xylulose 5-phosphate (R01641, EC 2.2.1.1). Catalysed by transketolase: Kvar_0711, Kvar_1256, Kvar_3253, Kvar_3552, Kvar_3553, Kvar_3768, Kvar_3769.
7) Sedoheptulose 7-phosphate + D-Glyceraldehyde 3-phosphate <=> D-Erythrose 4-phosphate + D-Fructose 6-phosphate (R08575, EC 2.2.1.2). Catalysed by transaldolase: Kvar_1257, Kvar_3254, Kvar_4386.
8) D-Erythrose 4-phosphate + D-Xylulose 5-phosphate <=> D-Fructose 6-phosphate + D-Glyceraldehyde 3-phosphate. D-Fructose 6-phosphate + D-Glyceraldehyde 3-phosphate <=> D-Erythrose 4-phosphate + D-Xylulose 5-phosphate (R01067, EC 2.2.1.1). Catalysed by transketolase: Kvar_0711, Kvar_1256, Kvar_3253, Kvar_3552, Kvar_3553, Kvar_3768, Kvar_3769.
9) D-Fructose 6-phosphate <=> alpha-D-Glucose 6-phosphate. alpha-D-Glucose 6-phosphate <=> D-Fructose 6-phosphate (R13199, EC 5.3.1.9). Catalysed by glucose-6-phosphate isomerase: Kvar_4831.
10) alpha-D-Glucose 6-phosphate <=> beta-D-Glucose 6-phosphate (R02739, EC 5.3.1.9). Catalysed by glucose-6-phosphate isomerase: Kvar_4831.

[Entner-Doudoroff pathway, glucose-6P => glyceraldehyde-3P + pyruvate (module M00008, complete in this genome)]
1) beta-D-Glucose 6-phosphate => D-Glucono-1,5-lactone 6-phosphate. Reaction R02736 (Kvar_1742), as in step 1 of module M00004.
2) D-Glucono-1,5-lactone 6-phosphate => 6-Phospho-D-gluconate. Reaction R02035 (Kvar_3606, Kvar_4608), as in step 2 of module M00004.
3) 6-Phospho-D-gluconate => 2-Dehydro-3-deoxy-6-phospho-D-gluconate. 6-Phospho-D-gluconate <=> 2-Dehydro-3-deoxy-6-phospho-D-gluconate + H2O (R02036, EC 4.2.1.12). Catalysed by phosphogluconate dehydratase: Kvar_1743.
4) 2-Dehydro-3-deoxy-6-phospho-D-gluconate <=> D-Glyceraldehyde 3-phosphate + Pyruvate (R05605, EC 4.1.2.14). Catalysed by 2-dehydro-3-deoxyphosphogluconate aldolase / (4S)-4-hydroxy-2-oxoglutarate aldolase: Kvar_1744.

[Formaldehyde assimilation, ribulose monophosphate pathway (module M00345, partly present)]
1) D-Ribulose 5-phosphate + Formaldehyde <=> D-arabino-Hex-3-ulose 6-phosphate. Reaction R05338. No gene is listed for this step.
2) D-arabino-Hex-3-ulose 6-phosphate <=> D-Fructose 6-phosphate. Reaction R05339. No gene is listed for this step.
3) D-Fructose 6-phosphate => D-Fructose 1,6-bisphosphate. ATP + D-Fructose 6-phosphate <=> ADP + D-Fructose 1,6-bisphosphate (R00756, EC 2.7.1.11). Catalysed by 6-phosphofructokinase 1: Kvar_4995, Kvar_5029; 6-phosphofructokinase 2: Kvar_2008.
4) D-Fructose 1,6-bisphosphate <=> D-Glyceraldehyde 3-phosphate. D-Fructose 1,6-bisphosphate <=> Glycerone phosphate + D-Glyceraldehyde 3-phosphate (R01068, EC 4.1.2.13). Catalysed by fructose-bisphosphate aldolase, class II: Kvar_0714, Kvar_4032, Kvar_5026; fructose-bisphosphate aldolase, class I: Kvar_1518.

[Further reactions]
D-Ribose 5-phosphate <=> 5-Phospho-alpha-D-ribose 1-diphosphate. ATP + D-Ribose 5-phosphate <=> AMP + 5-Phospho-alpha-D-ribose 1-diphosphate (R01049, EC 2.7.6.1). Catalysed by ribose-phosphate pyrophosphokinase: Kvar_1944.
2-Dehydro-3-deoxy-D-gluconate => 2-Dehydro-3-deoxy-6-phospho-D-gluconate. ATP + 2-Dehydro-3-deoxy-D-gluconate <=> ADP + 2-Dehydro-3-deoxy-6-phospho-D-gluconate (R01541, EC 2.7.1.45). Catalysed by 2-dehydro-3-deoxygluconokinase: Kvar_0190, Kvar_0225.
D-Fructose 1,6-bisphosphate => D-Fructose 6-phosphate. D-Fructose 1,6-bisphosphate + H2O <=> D-Fructose 6-phosphate + Orthophosphate (R00762, EC 3.1.3.11). Catalysed by fructose-1,6-bisphosphatase II: Kvar_0100; fructose-1,6-bisphosphatase I: Kvar_4623.
alpha-D-Glucose 6-phosphate <=> beta-D-Fructose 6-phosphate (R02740, EC 5.3.1.9). Catalysed by glucose-6-phosphate isomerase: Kvar_4831.
D-Gluconic acid => 6-Phospho-D-gluconate. ATP + D-Gluconic acid <=> ADP + 6-Phospho-D-gluconate (R01737, EC 2.7.1.12). Catalysed by gluconokinase: Kvar_0299, Kvar_4345.
D-Gluconic acid <=> 2-Keto-D-gluconic acid. D-Gluconic acid + NADP+ <=> 2-Keto-D-gluconic acid + NADPH + H+ (R01739, EC 1.1.1.215). Catalysed by glyoxylate/hydroxypyruvate/2-ketogluconate reductase: Kvar_0188.
D-Gluconic acid => 2-Keto-D-gluconic acid. D-Gluconic acid + FAD <=> 2-Keto-D-gluconic acid + FADH2 (R01741, EC 1.1.99.3). Catalysed by gluconate 2-dehydrogenase alpha chain: Kvar_2192; gluconate 2-dehydrogenase gamma chain: Kvar_2191.
D-Glycerate => 2-Phospho-D-glycerate. D-Glycerate + ATP <=> 2-Phospho-D-glycerate + ADP (R08572, EC 2.7.1.165). Catalysed by glycerate 2-kinase: Kvar_3058.
D-Glucono-1,5-lactone => D-Gluconic acid. D-Glucono-1,5-lactone + H2O <=> D-Gluconic acid (R01519, EC 3.1.1.17). Catalysed by gluconolactonase: Kvar_0118.
D-Ribose <=> D-Ribose 5-phosphate. ATP + D-Ribose <=> ADP + D-Ribose 5-phosphate (R01051, EC 2.7.1.15). Catalysed by ribokinase: Kvar_2606, Kvar_5062.
alpha-D-Ribose 1-phosphate <=> D-Ribose 5-phosphate (R01057, EC 5.4.2.2, 5.4.2.7). Catalysed by phosphoglucomutase: Kvar_3660; phosphopentomutase: Kvar_4412.
2-Deoxy-D-ribose 1-phosphate <=> 2-Deoxy-D-ribose 5-phosphate (R02749, EC 5.4.2.7). Catalysed by phosphopentomutase: Kvar_4412.
2-Deoxy-D-ribose 5-phosphate <=> D-Glyceraldehyde 3-phosphate. 2-Deoxy-D-ribose 5-phosphate <=> D-Glyceraldehyde 3-phosphate + Acetaldehyde (R01066, EC 4.1.2.4). Catalysed by deoxyribose-phosphate aldolase: Kvar_4414.
Deoxyribose <=> 2-Deoxy-D-ribose 5-phosphate. 2-Deoxy-D-ribose 5-phosphate + ADP <=> Deoxyribose + ATP (R02750, EC 2.7.1.15). Catalysed by ribokinase: Kvar_2606, Kvar_5062.
D-Glucose => D-Glucono-1,5-lactone. D-Glucose + Ubiquinone <=> D-Glucono-1,5-lactone + Ubiquinol (R06620, EC 1.1.5.2). Catalysed by quinoprotein glucose dehydrogenase: Kvar_4250.
D-Ribose 1,5-bisphosphate => 5-Phospho-alpha-D-ribose 1-diphosphate. D-Ribose 1,5-bisphosphate + ATP <=> 5-Phospho-alpha-D-ribose 1-diphosphate + ADP (R06836, EC 2.7.4.23). Catalysed by ribose 1,5-bisphosphokinase: Kvar_4754.

[Modules complete in this genome]
Glucuronate degradation, glucuronate => pyruvate + glyceraldehyde-3P (M00061)
Pentose phosphate pathway (Pentose phosphate cycle) (M00004)
PRPP biosynthesis, ribose-5P => PRPP (M00005)
Pentose phosphate pathway, oxidative phase, glucose-6P => ribulose-5P (M00006)
Pentose phosphate pathway, non-oxidative phase, fructose-6P => ribose-5P (M00007)
Entner-Doudoroff pathway, glucose-6P => glyceraldehyde-3P + pyruvate (M00008)
Galacturonate degradation, bacteria, galacturonate => pyruvate + glyceraldehyde-3P (M00631)
